One subsystem of meoh_v2_KBase_model (marichards/methanococcus), a genome-scale metabolic model of an organism or community that the file does not name: 5 reactions and 4 genes.
The model file names no subsystems; reactions are grouped by the subsystem or pathway that their identifiers have in BiGG, VMH, KEGG or MetaCyc, so a group may be only a fragment of its pathway.

reaction | equation | compartment | EC | gene rule | PMID
ATP:selenide, water phosphotransferase | Selenide + H2O + ATP ⇌ AMP + Selenophosphate + 2 H+ + Phosphate | cytosol_0 | 2.7.9.3 | kb|g.575.peg.904 | -
O-phosphoseryl-tRNA(Sec) selenium transferase | Selenophosphate + 3 H+ + O-Phosphoseryl-tRNA(Sec) ⇌ PPi + L-Selenocysteinyl-tRNA(Sec) | cytosol_0 | 2.9.1.-, 2.9.1.2 | kb|g.575.peg.595 | -
L-seryl-tRNA(Sec) kinase | L-Seryl-tRNA(Sec) + ATP ⇌ ADP + O-Phosphoseryl-tRNA(Sec) | cytosol_0 | 2.7.1.164 | kb|g.575.peg.1490 | -
Hydrogen selenide:NADP+ oxidoreductase | Selenide + 3 NADP + 3 H2O ⇌ Selenite + 3 NADPH + 3 H+ | cytosol_0 | 1.8.1.-, 1.8.1.9 | kb|g.575.peg.959 | -
Selenite NADP oxidoreductase | NADP + H2O + Selenite ⇌ Selenate + NADPH | cytosol_0 | 1.97.1.9 | unknown gene | -

Genes: kb|g.575.peg.904, kb|g.575.peg.1490, kb|g.575.peg.595, kb|g.575.peg.959

Subsystem: Selenocompound metabolism